A KEGG organism pathway
Organism: Psychromonas sp. GE-S-Ul-11 (Prokaryotes > Bacteria > other Gammaproteobacteria > Psychromonas)
The steps and any description are KEGG's general ones. This genome's genes are matched to them by orthology.
Only part of this genome's gene assignments is listed here.

Reactions
L-Asparagine => L-Asparaginyl-tRNA(Asn). ATP + L-Asparagine + tRNA(Asn) <=> AMP + Diphosphate + L-Asparaginyl-tRNA(Asn) (R03648, EC 6.1.1.22). Catalysed by asparaginyl-tRNA synthetase: asnS (ACJ3XG_15595).
Glycine => Glycyl-tRNA(Gly). ATP + Glycine + tRNA(Gly) <=> AMP + Diphosphate + Glycyl-tRNA(Gly) (R03654, EC 6.1.1.14). Catalysed by glycyl-tRNA synthetase alpha chain: glyQ (ACJ3XG_07345).
L-Glutamate => L-Glutamyl-tRNA(Glu). tRNA(Glu) + L-Glutamate + ATP <=> L-Glutamyl-tRNA(Glu) + Diphosphate + AMP (R05578, EC 6.1.1.17). Catalysed by glutamyl-tRNA synthetase: gltX (ACJ3XG_00745).

Name of this pathway: Aminoacyl-tRNA biosynthesis - Psychromonas sp. GE-S-Ul-11
KEGG pathway psys00970
Class: Genetic Information Processing > Translation
